bin16_IDBA_re-assembly_contigs.fa_assembly.RAST.mdl (vicru93/Community-scale-metabolic-modelling-in-AD): Pentose phosphate pathway
Organism: an organism or community that the file does not name
10 reactions and 24 genes.
The model file names no subsystems; reactions are grouped by the subsystem or pathway that their identifiers have in BiGG, VMH, KEGG or MetaCyc, so a group may be only a fragment of its pathway.

- ATP + D-Ribose -> ADP + H+ + ribose-5-phosphate in the cytosol. ATP:D-ribose 5-phosphotransferase (EC 2.7.1.15), encoded by bin16_IDBA_re-assembly_contigs.fa_assembly.RAST.CDS.182 and bin16_IDBA_re-assembly_contigs.fa_assembly.RAST.CDS.182_mRNA.
- ribose-5-phosphate <-> D-Ribulose5-phosphate in the cytosol. D-ribose-5-phosphate aldose-ketose-isomerase (EC 5.3.1.6), encoded by bin16_IDBA_re-assembly_contigs.fa_assembly.RAST.CDS.975_mRNA and bin16_IDBA_re-assembly_contigs.fa_assembly.RAST.CDS.975.
- D-Ribulose5-phosphate <-> D-Xylulose5-phosphate in the cytosol. D-Ribulose-5-phosphate 3-epimerase (EC 5.1.3.1), encoded by bin16_IDBA_re-assembly_contigs.fa_assembly.RAST.CDS.681 and bin16_IDBA_re-assembly_contigs.fa_assembly.RAST.CDS.681_mRNA.
- Glyceraldehyde3-phosphate + Sedoheptulose7-phosphate <-> ribose-5-phosphate + D-Xylulose5-phosphate in the cytosol. Sedoheptulose-7-phosphate:D-glyceraldehyde-3-phosphate glycolaldehyde transferase (EC 2.2.1.1), encoded by (bin16_IDBA_re-assembly_contigs.fa_assembly.RAST.CDS.1513 and bin16_IDBA_re-assembly_contigs.fa_assembly.RAST.CDS.1513_mRNA) or (bin16_IDBA_re-assembly_contigs.fa_assembly.RAST.CDS.1157_mRNA and bin16_IDBA_re-assembly_contigs.fa_assembly.RAST.CDS.249_mRNA and bin16_IDBA_re-assembly_contigs.fa_assembly.RAST.CDS.1157 and bin16_IDBA_re-assembly_contigs.fa_assembly.RAST.CDS.249) or (bin16_IDBA_re-assembly_contigs.fa_assembly.RAST.CDS.248_mRNA and bin16_IDBA_re-assembly_contigs.fa_assembly.RAST.CDS.1156 and bin16_IDBA_re-assembly_contigs.fa_assembly.RAST.CDS.1156_mRNA and bin16_IDBA_re-assembly_contigs.fa_assembly.RAST.CDS.248).
- ATP + ribose-5-phosphate <-> AMP + H+ + PRPP in the cytosol. ATP:D-ribose-5-phosphate diphosphotransferase (EC 2.7.6.1), encoded by bin16_IDBA_re-assembly_contigs.fa_assembly.RAST.CDS.1495 and bin16_IDBA_re-assembly_contigs.fa_assembly.RAST.CDS.1495_mRNA and bin16_IDBA_re-assembly_contigs.fa_assembly.RAST.CDS.1496_mRNA and bin16_IDBA_re-assembly_contigs.fa_assembly.RAST.CDS.1496.
- Ribose 1-phosphate <-> ribose-5-phosphate in the cytosol. D-Ribose 1,5-phosphomutase (EC 5.4.2.2, 5.4.2.7), encoded by bin16_IDBA_re-assembly_contigs.fa_assembly.RAST.CDS.1138_mRNA and bin16_IDBA_re-assembly_contigs.fa_assembly.RAST.CDS.1138.
- deoxyribose-1-phosphate <-> deoxyribose-5-phosphate in the cytosol. 2-Deoxy-D-ribose 1-phosphate 1,5-phosphomutase (EC 5.4.2.7), encoded by bin16_IDBA_re-assembly_contigs.fa_assembly.RAST.CDS.1138_mRNA and bin16_IDBA_re-assembly_contigs.fa_assembly.RAST.CDS.1138.
- deoxyribose-5-phosphate <-> Acetaldehyde + Glyceraldehyde3-phosphate in the cytosol. 2-deoxy-D-ribose-5-phosphate acetaldehyde-lyase (D-glyceraldehyde-3-phosphate-forming) (EC 4.1.2.4), encoded by bin16_IDBA_re-assembly_contigs.fa_assembly.RAST.CDS.1474_mRNA and bin16_IDBA_re-assembly_contigs.fa_assembly.RAST.CDS.1474.
- ADP + H+ + deoxyribose-5-phosphate <-> ATP + Thyminose in the cytosol. Deoxyribokinase (EC 2.7.1.15), encoded by bin16_IDBA_re-assembly_contigs.fa_assembly.RAST.CDS.182 and bin16_IDBA_re-assembly_contigs.fa_assembly.RAST.CDS.182_mRNA.
- D-fructose-6-phosphate + D-Erythrose4-phosphate -> Glyceraldehyde3-phosphate + Sedoheptulose7-phosphate in the cytosol. sedoheptulose-7-phosphate:D-glyceraldehyde-3-phosphate glyceronetransferase (EC 2.2.1.2), no gene assigned.